Cyanoamino acid metabolism in Lactiplantibacillus plantarum WCFS1
Subsystem of model_Lplantarum_diamond_fast_sampler (BioSystemsUM/merlinv4_paper), a genome-scale metabolic model of Lactiplantibacillus plantarum WCFS1. It holds 6 reactions and 5 genes.

reaction | equation | compartment | EC | gene rule | PMID
R10041__in: (E)-Phenylacetaldoxime <=> (Z)-Phenylacetaldehyde oxime | (E)-Phenylacetaldoxime ⇌ (Z)-Phenylacetaldehyde oxime | inside | 1.14.14.44 | - | -
R10034__in: (E)-2-Methylpropanal oxime <=> (Z)-2-Methylpropanal oxime | (E)-2-Methylpropanal oxime ⇌ (Z)-2-Methylpropanal oxime | inside | 1.14.14.41 | - | -
R00945__in: 5,10-Methylenetetrahydrofolate + Glycine + H2O <=> Tetrahydrofolate + L-Serine | Glycine + H2O + 5,10-Methylenetetrahydrofolate ⇌ L-Serine + Tetrahydrofolate | inside | 2.1.2.1 | lp_2375 | -
R10030__in: (E)-2-Methylbutanal oxime <=> (Z)-2-Methylbutanal oxime | (E)-2-Methylbutanal oxime ⇌ (Z)-2-Methylbutanal oxime | inside | 1.14.14.41 | - | -
R00483__in: ATP + L-Aspartate + Ammonia <=> AMP + Diphosphate + L-Asparagine | L-Aspartate + Ammonia + ATP ⇌ Diphosphate + L-Asparagine + AMP | inside | 6.3.1.1, 6.3.5.4 | lp_0957 or lp_0980 or lp_3085 | -
R00485__in: L-Asparagine + H2O <=> L-Aspartate + Ammonia | L-Asparagine + H2O ⇌ L-Aspartate + Ammonia | inside | 3.5.5.4, 3.5.1.1, 3.5.1.38 | lp_2738 | -